One subsystem of AGORA2 Salmonella enterica subsp enterica serovar Typhi str CT18, a genome-scale metabolic model of Salmonella enterica subsp enterica serovar Typhi str CT18, version 2.01: 13 reactions and 17 genes.

reaction | equation | compartment | EC | gene rule | PMID
D-Glutamate hydro-lyase (cyclizing) | D-Glutamate <=> 5-Oxo-D-proline + H2O | cytosol | - | STY2854 | -
glutamate racemase | D-Glutamate <=> L-glutamate | cytosol | 5.1.1.3 | 220341.7.3818.peg | -
L-Alanine Transaminase | 2-Oxoglutarate + L-alanine <=> L-glutamate + Pyruvate | cytosol | 2.6.1.2 | 220341.7.2592.peg | -
ATP:L-glutamate 1-phosphotransferase | ATP + L-glutamate + H+ <=> ADP + L-Glutamyl 1-phosphate | cytosol | - | STY3227 or NP_457468.1 | -
Glutamine Synthetase | ATP + L-glutamate + Ammonium => ADP + L-glutamine + H+ + phosphate | cytosol | 6.3.1.2 | 220341.7.3952_18.peg | -
L-Glutamate:NADP+ oxidoreductase (transaminating) | 2 L-glutamate + NADP+ <=> 2-Oxoglutarate + L-glutamine + H+ + NADPH | cytosol | 1.4.1.13 | (STY2865 or STY2717 or STY3511) and STY3510 | -
4-aminobutyrate transaminase | 4-Aminobutanoate + 2-Oxoglutarate => L-glutamate + Succinic semialdehyde | cytosol | 2.6.1.19 | STY2912 | -
Glutamate Decarboxylase | L-glutamate + H+ => 4-Aminobutanoate + CO2 | cytosol | 4.1.1.15 | NP_458595.1 | -
glutamate dehydrogenase (NAD) | L-glutamate + H2O + NAD+ => 2-Oxoglutarate + H+ + NADH + Ammonium | cytosol | 1.4.1.4 | 220341.7.1937.peg | -
glutamate dehydrogenase (NADP) | L-glutamate + H2O + NADP+ <=> 2-Oxoglutarate + H+ + NADPH + Ammonium | cytosol | 1.4.1.4 | 220341.7.1937.peg | -
glutamate synthase (NADH2) | 2-Oxoglutarate + L-glutamine + H+ + NADH => 2 L-glutamate + NAD+ | cytosol | 1.4.1.13 | 220341.7.2754_2.peg or 220341.7.3573_1.peg or 220341.7.3574_2.peg | -
1-pyrroline-5-carboxylate dehydrogenase | 1-Pyrroline-5-carboxylate + 2 H2O + NAD+ => L-glutamate + H+ + NADH | cytosol | 1.5.1.12 | STY1159 | -
1-pyrroline-5-carboxylate dehydrogenase | L-Glutamate 5-semialdehyde + H2O + NAD+ => L-glutamate + 2 H+ + NADH | cytosol | 1.5.1.12 | STY1159 | -

Genes: STY2912, 220341.7.2592.peg, STY3227, NP_457468.1, 220341.7.3952_18.peg, NP_458595.1, 220341.7.1937.peg, STY2854, STY2865, STY2717, STY3511, STY3510, 220341.7.3818.peg, 220341.7.2754_2.peg, 220341.7.3573_1.peg, 220341.7.3574_2.peg, STY1159

Subsystem: Glutamate metabolism